A KEGG organism pathway
Organism: Carnobacterium sp. PL17GRE32 (Prokaryotes > Bacteria > Bacilli > Carnobacterium)
Projected from a reference pathway through KEGG orthologs, so not all of it need apply to this organism.

Reaction sequence 1
(1) L-Glutamate => L-Glutamyl 5-phosphate. ATP + L-Glutamate <=> ADP + L-Glutamyl 5-phosphate (R00239, EC 2.7.2.11). Catalysed by glutamate 5-kinase: proB (FPV25_05030).
(2) L-Glutamyl 5-phosphate => L-Glutamate 5-semialdehyde. L-Glutamate 5-semialdehyde + Orthophosphate + NADP+ <=> L-Glutamyl 5-phosphate + NADPH + H+ (R03313, EC 1.2.1.41). Catalysed by glutamate-5-semialdehyde dehydrogenase: FPV25_05035.
(3) L-Glutamate 5-semialdehyde <=> (S)-1-Pyrroline-5-carboxylate. L-Glutamate 5-semialdehyde <=> (S)-1-Pyrroline-5-carboxylate + H2O (R03314). Non-enzymatic.
(4) (S)-1-Pyrroline-5-carboxylate <=> L-Proline. L-Proline + NADP+ <=> (S)-1-Pyrroline-5-carboxylate + NADPH + H+ (R01251, EC 1.5.1.2). Catalysed by pyrroline-5-carboxylate reductase: proC (FPV25_07925).

Further reactions
- N4-Acetylaminobutanal => 4-Acetamidobutanoate. N4-Acetylaminobutanal + NAD+ + H2O <=> 4-Acetamidobutanoate + NADH + H+ (R05050, EC 1.2.1.3). Catalysed by aldehyde dehydrogenase (NAD+): FPV25_07320.
- (S)-1-Pyrroline-5-carboxylate <=> L-Proline. L-Proline + NAD+ <=> (S)-1-Pyrroline-5-carboxylate + NADH + H+ (R01248, EC 1.5.1.2). Catalysed by pyrroline-5-carboxylate reductase: proC.
- 4-Guanidinobutanamide => 4-Guanidinobutanoate. 4-Guanidinobutanamide + H2O <=> 4-Guanidinobutanoate + Ammonia (R03180, EC 3.5.1.4). Catalysed by amidase: FPV25_04400.
- 4-Aminobutyraldehyde => 4-Aminobutanoate. 4-Aminobutyraldehyde + NADP+ + H2O <=> 4-Aminobutanoate + NADPH + H+ (R01986, EC 1.2.1.3). Catalysed by aldehyde dehydrogenase (NAD+): FPV25_07320.
- 4-Aminobutyraldehyde => 4-Aminobutanoate. 4-Aminobutyraldehyde + NAD+ + H2O <=> 4-Aminobutanoate + NADH + H+ (R02549, EC 1.2.1.3). Catalysed by aldehyde dehydrogenase (NAD+): FPV25_07320.
- L-1-Pyrroline-3-hydroxy-5-carboxylate => Hydroxyproline. Hydroxyproline + NAD+ <=> L-1-Pyrroline-3-hydroxy-5-carboxylate + NADH + H+ (R03291, EC 1.5.1.2). Catalysed by pyrroline-5-carboxylate reductase: proC.
- L-1-Pyrroline-3-hydroxy-5-carboxylate => Hydroxyproline. Hydroxyproline + NADP+ <=> L-1-Pyrroline-3-hydroxy-5-carboxylate + NADPH + H+ (R03293, EC 1.5.1.2). Catalysed by pyrroline-5-carboxylate reductase: proC.

The pathway described above: Arginine and proline metabolism - Carnobacterium sp. PL17GRE32
KEGG pathway carn00330
Class: Metabolism > Amino acid metabolism

Modules complete in this genome
- Proline biosynthesis, glutamate => proline (M00015)
